Fatty acid degradation in Archaeoglobus fulgidus (strain ATCC 49558 / VC-16 / DSM 4304 / JCM 9628 / NBRC 100126)
Subsystem of Path2Models BMID000000140871, a genome-scale metabolic model of Archaeoglobus fulgidus (strain ATCC 49558 / VC-16 / DSM 4304 / JCM 9628 / NBRC 100126). It holds 19 reactions and 30 genes.
The model assigns no subsystems; reactions are grouped by the KEGG pathway of their KEGG reaction, so a group may be only a fragment of its pathway. Arrows are two-way because the pipeline did not curate directions.

reaction | equation | compartment | EC | gene rule | PMID
MNXR54960_i: Butanoyl-CoA:oxygen 2-oxidoreductase | H(+) + crotonoyl-CoA(4-) + FADH2 ⇌ H(+) + butanoyl-CoA + FAD | intracellular | 1.3.3.6, 1.3.8.1, 1.3.8.7, 1.3.99.-, 1.3.99.2, 1.3.99.3 | AF_RS02535 [AF0498] or AF_RS04880 [AF0964] | -
MNXR343_i: butanoyl-CoA:acetyl-CoA C-butanoyltransferase | CoA + 3-oxohexanoyl-CoA ⇌ acetyl-CoA(4-) + butanoyl-CoA | intracellular | 2.3.1.155, 2.3.1.16, 2.3.1.9 | AF_RS00080 [AF0018] or AF_RS00655 [AF0133] or AF_RS01430 [AF0283] or AF_RS02225 [AF0438] or AF_RS04900 [AF0968] or AF_RS05210 [AF1028] or AF_RS12185 [AF2416] or AF_RS06525 [AF1291] | -
MNXR344_i: Hexanoyl-CoA:acetyl-CoA C-acyltransferase | CoA + 3-oxooctanoyl-CoA ⇌ acetyl-CoA(4-) + hexanoyl-CoA | intracellular | 2.3.1.155, 2.3.1.16, 2.3.1.9 | AF_RS06525 [AF1291] | -
MNXR345_i: Octanoyl-CoA:acetyl-CoA C-acyltransferase | CoA + 3-oxodecanoyl-CoA ⇌ acetyl-CoA(4-) + octanoyl-CoA(4-) | intracellular | 2.3.1.155, 2.3.1.16, 2.3.1.9 | AF_RS06525 [AF1291] | -
MNXR346_i: Decanoyl-CoA:acetyl-CoA C-acyltransferase | CoA + 3-oxolauroyl-CoA ⇌ acetyl-CoA(4-) + decanoyl-CoA | intracellular | 2.3.1.155, 2.3.1.16, 2.3.1.9 | AF_RS06525 [AF1291] | -
MNXR347_i: Lauroyl-CoA:acetyl-CoA C-acyltransferase | CoA + 3-oxotetradecanoyl-CoA ⇌ acetyl-CoA(4-) + lauroyl-CoA(4-) | intracellular | 2.3.1.155, 2.3.1.16, 2.3.1.9 | AF_RS06525 [AF1291] | -
MNXR348_i: myristoyl-CoA:acetylCoA C-myristoyltransferase | CoA + 3-oxopalmitoyl-CoA(4-) ⇌ acetyl-CoA(4-) + myristoyl-CoA(4-) | intracellular | 2.3.1.155, 2.3.1.16, 2.3.1.9 | AF_RS06525 [AF1291] | -
MNXR341_i: Acetyl-CoA:acetyl-CoA C-acetyltransferase | CoA + acetoacetyl-CoA(4-) ⇌ 2 acetyl-CoA(4-) | intracellular | 2.3.1.16, 2.3.1.9 | AF_RS00080 [AF0018] or AF_RS00655 [AF0133] or AF_RS01430 [AF0283] or AF_RS02225 [AF0438] or AF_RS04900 [AF0968] or AF_RS05210 [AF1028] or AF_RS12185 [AF2416] | -
MNXR54965_i: Tetradecanoyl-CoA:(acceptor) 2,3-oxidoreductase | H(+) + myristoyl-CoA(4-) + FAD ⇌ H(+) + FADH2 + trans-tetradec-2-enoyl-CoA | intracellular | 1.3.3.6, 1.3.8.7, 1.3.8.8, 1.3.8.9, 1.3.99.-, 1.3.99.13, 1.3.99.3 | AF_RS02535 [AF0498] or AF_RS04880 [AF0964] | -
MNXR54964_i: Lauroyl-CoA:(acceptor) 2,3-oxidoreductase | H(+) + lauroyl-CoA(4-) + FAD ⇌ H(+) + FADH2 + trans-dodec-2-enoyl-CoA(4-) | intracellular | 1.3.3.6, 1.3.8.7, 1.3.8.8, 1.3.99.-, 1.3.99.13, 1.3.99.3 | AF_RS02535 [AF0498] or AF_RS04880 [AF0964] | -
MNXR54963_i: Decanoyl-CoA:(acceptor) 2,3-oxidoreductase | H(+) + FADH2 + trans-dec-2-enoyl-CoA ⇌ H(+) + decanoyl-CoA + FAD | intracellular | 1.3.3.6, 1.3.8.7, 1.3.8.8, 1.3.99.-, 1.3.99.13, 1.3.99.3 | AF_RS02535 [AF0498] or AF_RS04880 [AF0964] | -
MNXR54962_i: Octanoyl-CoA:oxygen 2-oxidoreductase | H(+) + octanoyl-CoA(4-) + FAD ⇌ H(+) + FADH2 + trans-oct-2-enoyl-CoA | intracellular | 1.3.3.6, 1.3.8.7, 1.3.8.8, 1.3.99.-, 1.3.99.13, 1.3.99.3 | AF_RS02535 [AF0498] or AF_RS04880 [AF0964] | -
MNXR54961_i: Hexanoyl-CoA:(acceptor) 2,3-oxidoreductase | H(+) + FADH2 + trans-hex-2-enoyl-CoA ⇌ H(+) + hexanoyl-CoA + FAD | intracellular | 1.3.3.6, 1.3.8.1, 1.3.8.7, 1.3.8.8, 1.3.99.-, 1.3.99.13, 1.3.99.2, 1.3.99.3 | AF_RS02535 [AF0498] or AF_RS04880 [AF0964] | -
MNXR55598_i: Glutaryl-CoA:(acceptor) 2,3-oxidoreductase (decarboxylating) | H(+) + CO(2) + crotonoyl-CoA(4-) + FADH2 ⇌ 2 H(+) + glutaryl-CoA(5-) + FAD | intracellular | 1.3.8.6, 1.3.99.7 | AF_RS05020 [AF0991] | -
MNXR54966_i: Palmitoyl-CoA:oxygen 2-oxidoreductase | H(+) + palmitoyl-CoA + FAD ⇌ H(+) + FADH2 + (E)-hexadec-2-enoyl-CoA | intracellular | 1.3.3.6, 1.3.8.7, 1.3.8.8, 1.3.8.9, 1.3.99.-, 1.3.99.13, 1.3.99.3 | AF_RS02535 [AF0498] or AF_RS04880 [AF0964] | -
MNXR2003_i: Palmitate:CoA ligase (AMP-forming) | diphosphate(3-) + AMP + palmitoyl-CoA ⇌ palmitate + CoA + ATP | intracellular | 6.2.1.12, 6.2.1.3 | AF_RS00995 [AF0200] or AF_RS05215 [AF1029] or AF_RS08910 [AF1772] or AF_RS11935 [AF2368] or MetaCyc_GJBC_93_MONOMER or MetaCyc_GJBC_204_MONOMER or MetaCyc_GJBC_858_MONOMER or MetaCyc_GJBC_1051_MONOMER or MetaCyc_GJBC_1807_MONOMER or MetaCyc_GJBC_1969_MONOMER or MetaCyc_GJBC_2416_MONOMER | -
MNXR2899_i: (S)-3-Hydroxybutanoyl-CoA:NAD+ oxidoreductase | H(+) + NADH(2-) + acetoacetyl-CoA(4-) ⇌ (S)-3-hydroxybutanoyl-CoA(4-) + NAD(+) | intracellular | 1.1.1.157, 1.1.1.211, 1.1.1.35 | AF_RS06030 [AF1190] or AF_RS01440 [AF0285] | -
MNXR1863_i: (S)-3-Hydroxybutanoyl-CoA hydro-lyase | H2O + crotonoyl-CoA(4-) ⇌ (S)-3-hydroxybutanoyl-CoA(4-) | intracellular | 4.2.1.-, 4.2.1.116, 4.2.1.17, 4.2.1.55 | AF_RS01440 [AF0285] or AF_RS02210 [AF0435] or MetaCyc_GJBC_446_MONOMER or MetaCyc_GJBC_701_MONOMER or MetaCyc_GJBC_985_MONOMER or MetaCyc_GJBC_1675_MONOMER or MetaCyc_GJBC_2481_MONOMER | -
MNXR1868_i: (S)-Hydroxydecanoyl-CoA hydro-lyase | H2O + trans-dec-2-enoyl-CoA ⇌ (S)-3-hydroxydecanoyl-CoA | intracellular | 4.2.1.17, 4.2.1.74 | MetaCyc_GJBC_446_MONOMER or MetaCyc_GJBC_701_MONOMER or MetaCyc_GJBC_985_MONOMER or MetaCyc_GJBC_1675_MONOMER or MetaCyc_GJBC_2481_MONOMER | -